One subsystem of Path2Models BMID000000141741, a genome-scale metabolic model of Salmonella enterica subsp. enterica serovar Typhi str. CT18: 33 reactions and 16 genes.
The model assigns no subsystems; reactions are grouped by the KEGG pathway of their KEGG reaction, so a group may be only a fragment of its pathway. Arrows are two-way because the pipeline did not curate directions.

reaction | equation | compartment | EC | gene rule | PMID
Palmitoyl-CoA:oxygen 2-oxidoreductase | H(+) + palmitoyl-CoA + FAD ⇌ H(+) + FADH2 + (E)-hexadec-2-enoyl-CoA | intracellular | 1.3.3.6, 1.3.8.7, 1.3.8.8, 1.3.8.9, 1.3.99.-, 1.3.99.13, 1.3.99.3 | STY0354 | -
(S)-3-Hydroxyhexadecanoyl-CoA hydro-lyase | H2O + (E)-hexadec-2-enoyl-CoA ⇌ (S)-3-hydroxypalmitoyl-CoA | intracellular | 4.2.1.17, 4.2.1.74 | STY2620 or STY3577 | -
(S)-3-Hydroxyhexadecanoyl-CoA:NAD+ oxidoreductase | H(+) + NADH(2-) + 3-oxopalmitoyl-CoA(4-) ⇌ NAD(+) + (S)-3-hydroxypalmitoyl-CoA | intracellular | 1.1.1.211, 1.1.1.35 | STY2620 or STY3577 | -
(S)-3-Hydroxybutanoyl-CoA:NAD+ oxidoreductase | H(+) + NADH(2-) + acetoacetyl-CoA(4-) ⇌ (S)-3-hydroxybutanoyl-CoA(4-) + NAD(+) | intracellular | 1.1.1.157, 1.1.1.211, 1.1.1.35 | STY2620 or STY3577 | -
(S)-3-Hydroxybutanoyl-CoA hydro-lyase | H2O + crotonoyl-CoA(4-) ⇌ (S)-3-hydroxybutanoyl-CoA(4-) | intracellular | 4.2.1.-, 4.2.1.116, 4.2.1.17, 4.2.1.55 | STY2620 or STY3577 | -
(S)-3-Hydroxybutanoyl-CoA 3-epimerase | (R)-3-hydroxybutanoyl-CoA(4-) ⇌ (S)-3-hydroxybutanoyl-CoA(4-) | intracellular | 5.1.2.3 | STY2620 or STY3577 | -
(S)-hydroxyhexanoyl-CoA:NAD+ oxidoreductase | H(+) + NADH(2-) + 3-oxohexanoyl-CoA ⇌ (S)-3-hydroxyhexanoyl-CoA + NAD(+) | intracellular | 1.1.1.211, 1.1.1.35 | STY2620 or STY3577 | -
(S)-Hydroxyhexanoyl-CoA hydro-lyase | H2O + trans-hex-2-enoyl-CoA ⇌ (S)-3-hydroxyhexanoyl-CoA | intracellular | 4.2.1.-, 4.2.1.17, 4.2.1.74 | STY2620 or STY3577 | -
(S)-hydroxyoctanoyl-CoA:NAD+ oxidoreductase | H(+) + NADH(2-) + 3-oxooctanoyl-CoA ⇌ (S)-3-hydroxyoctanoyl-CoA + NAD(+) | intracellular | 1.1.1.211, 1.1.1.35 | STY2620 or STY3577 | -
(S)-Hydroxyoctanoyl-CoA hydro-lyase | H2O + trans-oct-2-enoyl-CoA ⇌ (S)-3-hydroxyoctanoyl-CoA | intracellular | 4.2.1.17, 4.2.1.74 | STY2620 or STY3577 | -
(S)-hydroxydecanoyl-CoA:NAD+ oxidoreductase | H(+) + NADH(2-) + 3-oxodecanoyl-CoA ⇌ (S)-3-hydroxydecanoyl-CoA + NAD(+) | intracellular | 1.1.1.211, 1.1.1.35 | STY2620 or STY3577 | -
(S)-Hydroxydecanoyl-CoA hydro-lyase | H2O + trans-dec-2-enoyl-CoA ⇌ (S)-3-hydroxydecanoyl-CoA | intracellular | 4.2.1.17, 4.2.1.74 | STY2620 or STY3577 | -
(S)-3-hydroxydodecanoyl-CoA:NAD+ oxidoreductase | H(+) + NADH(2-) + 3-oxolauroyl-CoA ⇌ (S)-3-hydroxylauroyl-CoA + NAD(+) | intracellular | 1.1.1.211, 1.1.1.35 | STY2620 or STY3577 | -
(S)-3-Hydroxydodecanoyl-CoA hydro-lyase | H2O + trans-dodec-2-enoyl-CoA(4-) ⇌ (S)-3-hydroxylauroyl-CoA | intracellular | 4.2.1.17, 4.2.1.74 | STY2620 or STY3577 | -
primary_alcohol:NAD+ oxidoreductase | H(+) + NADH(2-) + aldehyde ⇌ NAD(+) + a primary alcohol | intracellular | 1.1.1.1, 1.1.1.71 | STY1302 or STY1493 or STY3830 or MetaCyc_GH9O_1491_MONOMER or MetaCyc_GH9O_1728_MONOMER or MetaCyc_GH9O_2684_MONOMER | -
(S)-3-Hydroxytetradecanoyl-CoA:NAD+ oxidoreductase | H(+) + NADH(2-) + 3-oxotetradecanoyl-CoA ⇌ (S)-3-hydroxytetradecanoyl-CoA + NAD(+) | intracellular | 1.1.1.211, 1.1.1.35 | STY2620 or STY3577 | -
(S)-3-Hydroxytetradecanoyl-CoA hydro-lyase | H2O + trans-tetradec-2-enoyl-CoA ⇌ (S)-3-hydroxytetradecanoyl-CoA | intracellular | 4.2.1.17, 4.2.1.74 | STY2620 or STY3577 | -
Decanoyl-CoA:(acceptor) 2,3-oxidoreductase | H(+) + FADH2 + trans-dec-2-enoyl-CoA ⇌ H(+) + decanoyl-CoA + FAD | intracellular | 1.3.3.6, 1.3.8.7, 1.3.8.8, 1.3.99.-, 1.3.99.13, 1.3.99.3 | STY0354 | -
Decanoyl-CoA:acetyl-CoA C-acyltransferase | CoA + 3-oxolauroyl-CoA ⇌ acetyl-CoA(4-) + decanoyl-CoA | intracellular | 2.3.1.155, 2.3.1.16, 2.3.1.9 | STY2621 or STY3578 | -
butanoyl-CoA:acetyl-CoA C-butanoyltransferase | CoA + 3-oxohexanoyl-CoA ⇌ acetyl-CoA(4-) + butanoyl-CoA | intracellular | 2.3.1.155, 2.3.1.16, 2.3.1.9 | STY3164 or STY2621 or STY3578 | -
Hexanoyl-CoA:acetyl-CoA C-acyltransferase | CoA + 3-oxooctanoyl-CoA ⇌ acetyl-CoA(4-) + hexanoyl-CoA | intracellular | 2.3.1.155, 2.3.1.16, 2.3.1.9 | STY2621 or STY3578 | -
Octanoyl-CoA:acetyl-CoA C-acyltransferase | CoA + 3-oxodecanoyl-CoA ⇌ acetyl-CoA(4-) + octanoyl-CoA(4-) | intracellular | 2.3.1.155, 2.3.1.16, 2.3.1.9 | STY2621 or STY3578 | -
Lauroyl-CoA:acetyl-CoA C-acyltransferase | CoA + 3-oxotetradecanoyl-CoA ⇌ acetyl-CoA(4-) + lauroyl-CoA(4-) | intracellular | 2.3.1.155, 2.3.1.16, 2.3.1.9 | STY2621 or STY3578 | -
myristoyl-CoA:acetylCoA C-myristoyltransferase | CoA + 3-oxopalmitoyl-CoA(4-) ⇌ acetyl-CoA(4-) + myristoyl-CoA(4-) | intracellular | 2.3.1.155, 2.3.1.16, 2.3.1.9 | STY2621 or STY3578 | -
Acetyl-CoA:acetyl-CoA C-acetyltransferase | CoA + acetoacetyl-CoA(4-) ⇌ 2 acetyl-CoA(4-) | intracellular | 2.3.1.16, 2.3.1.9 | STY3164 | -
Tetradecanoyl-CoA:(acceptor) 2,3-oxidoreductase | H(+) + myristoyl-CoA(4-) + FAD ⇌ H(+) + FADH2 + trans-tetradec-2-enoyl-CoA | intracellular | 1.3.3.6, 1.3.8.7, 1.3.8.8, 1.3.8.9, 1.3.99.-, 1.3.99.13, 1.3.99.3 | STY0354 | -
Lauroyl-CoA:(acceptor) 2,3-oxidoreductase | H(+) + lauroyl-CoA(4-) + FAD ⇌ H(+) + FADH2 + trans-dodec-2-enoyl-CoA(4-) | intracellular | 1.3.3.6, 1.3.8.7, 1.3.8.8, 1.3.99.-, 1.3.99.13, 1.3.99.3 | STY0354 | -
Octanoyl-CoA:oxygen 2-oxidoreductase | H(+) + octanoyl-CoA(4-) + FAD ⇌ H(+) + FADH2 + trans-oct-2-enoyl-CoA | intracellular | 1.3.3.6, 1.3.8.7, 1.3.8.8, 1.3.99.-, 1.3.99.13, 1.3.99.3 | STY0354 | -
Hexanoyl-CoA:(acceptor) 2,3-oxidoreductase | H(+) + FADH2 + trans-hex-2-enoyl-CoA ⇌ H(+) + hexanoyl-CoA + FAD | intracellular | 1.3.3.6, 1.3.8.1, 1.3.8.7, 1.3.8.8, 1.3.99.-, 1.3.99.13, 1.3.99.2, 1.3.99.3 | STY0354 | -
Butanoyl-CoA:oxygen 2-oxidoreductase | H(+) + crotonoyl-CoA(4-) + FADH2 ⇌ H(+) + butanoyl-CoA + FAD | intracellular | 1.3.3.6, 1.3.8.1, 1.3.8.7, 1.3.99.-, 1.3.99.2, 1.3.99.3 | STY0354 | -
Long-chain-fatty-acid:[acyl-carrier-protein] ligase (AMP-forming) | ATP + oleate + holo-[acyl-carrier protein] ⇌ diphosphate(3-) + AMP + acyl-[acyl-carrier protein] | intracellular | 6.2.1.20 | STY3153 or MetaCyc_GH9O_3736_MONOMER | -
Palmitate:CoA ligase (AMP-forming) | diphosphate(3-) + AMP + palmitoyl-CoA ⇌ palmitate + CoA + ATP | intracellular | 6.2.1.12, 6.2.1.3 | STY1948 or MetaCyc_GH9O_1395_MONOMER | -
cis,cis-3,6-Dodecadienoyl-CoA delta3-cis-delta2-trans-isomerase | trans,cis-Lauro-2,6-dienoyl-CoA ⇌ cis,cis-3,6-Dodecadienoyl-CoA | intracellular | 5.3.3.8 | STY2620 or STY3577 | -

Subsystem: Fatty acid degradation